blankName (saracardoso/Metabolic_Models): Transport reactions (part 6 of 21)
Organism: Homo sapiens
4034 reactions and 586 genes.

833. MAR05626
   glutamine [extracellular] + Na+ [extracellular] + proline [cytosol] -> glutamine [cytosol] + Na+ [cytosol] + proline [extracellular]
   Genes: SLC7A6 or SLC7A5
   Evidence: PMID 14770309, 14770310

834. MAR05769
   glutamine [cytosol] + Na+ [extracellular] + valine [extracellular] -> glutamine [extracellular] + Na+ [cytosol] + valine [cytosol]
   Genes: SLC7A6
   Evidence: PMID 14770309, 14770310 Closed in the default model.

835. MAR05628
   glutamine [extracellular] + Na+ [extracellular] + valine [cytosol] -> glutamine [cytosol] + Na+ [cytosol] + valine [extracellular]
   Genes: SLC7A6 or SLC7A5
   Evidence: PMID 14770309, 14770310

836. MAR05784
   glutamine [cytosol] + Na+ [extracellular] + threonine [extracellular] -> glutamine [extracellular] + Na+ [cytosol] + threonine [cytosol]
   Genes: SLC7A6 or SLC1A5
   Evidence: PMID 14770309, 14770310

837. MAR05629
   glutamine [extracellular] + Na+ [extracellular] + threonine [cytosol] -> glutamine [cytosol] + Na+ [cytosol] + threonine [extracellular]
   Genes: SLC7A6 or SLC1A5
   Evidence: PMID 14770309, 14770310

838. MAR05799
   glutamine [cytosol] + homoserine [extracellular] + Na+ [extracellular] -> glutamine [extracellular] + homoserine [cytosol] + Na+ [cytosol]
   Genes: SLC7A6
   Evidence: PMID 14770309, 14770310 Closed in the default model.

839. MAR05630
   glutamine [extracellular] + homoserine [cytosol] + Na+ [extracellular] -> glutamine [cytosol] + homoserine [extracellular] + Na+ [cytosol]
   Genes: SLC7A6 or SLC7A5
   Evidence: PMID 14770309, 14770310

840. MAR05814
   glutamine [cytosol] + isoleucine [extracellular] + Na+ [extracellular] -> glutamine [extracellular] + isoleucine [cytosol] + Na+ [cytosol]
   Genes: SLC7A6
   Evidence: PMID 14770309, 14770310 Closed in the default model.

841. MAR05631
   glutamine [extracellular] + isoleucine [cytosol] + Na+ [extracellular] -> glutamine [cytosol] + isoleucine [extracellular] + Na+ [cytosol]
   Genes: SLC7A6 or SLC7A5
   Evidence: PMID 14770309, 14770310

842. MAR05909
   glutamine [cytosol] + lysine [extracellular] -> glutamine [extracellular] + lysine [cytosol]
   Genes: SLC7A9 and SLC7A6 and SLC3A1
   Evidence: PMID 14770309, 14770310 Closed in the default model.

843. MAR05837
   glutamine [extracellular] + lysine [cytosol] + Na+ [extracellular] -> glutamine [cytosol] + lysine [extracellular] + Na+ [cytosol]
   Genes: SLC7A6
   Evidence: PMID 14770309, 14770310 Closed in the default model.

844. MAR05941
   glutamine [cytosol] + ornithine [extracellular] -> glutamine [extracellular] + ornithine [cytosol]
   Genes: SLC7A9 and SLC7A6 and SLC3A1
   Evidence: PMID 14770309, 14770310 Closed in the default model.

845. MAR05839
   glutamine [extracellular] + Na+ [extracellular] + ornithine [cytosol] -> glutamine [cytosol] + Na+ [cytosol] + ornithine [extracellular]
   Genes: SLC7A6
   Evidence: PMID 14770309, 14770310 Closed in the default model.

846. MAR05957
   glutamine [cytosol] + histidine [extracellular] -> glutamine [extracellular] + histidine [cytosol]
   Genes: SLC7A9 and SLC7A6 and SLC3A1
   Evidence: PMID 14770309, 14770310 Closed in the default model.

847. MAR05840
   glutamine [extracellular] + histidine [cytosol] + Na+ [extracellular] -> glutamine [cytosol] + histidine [extracellular] + Na+ [cytosol]
   Genes: SLC7A6
   Evidence: PMID 14770309, 14770310 Closed in the default model.

848. MAR05101
   glutamine [cytosol] + H+ [inner mitochondria] -> glutamine [mitochondria] + H+ [mitochondria]
   Evidence: PMID 11004451, 2015813 Closed in the default model.

849. MAR05102
   glutamine [mitochondria] + H+ [inner mitochondria] -> glutamine [cytosol] + H+ [mitochondria] Closed in the default model.

850. L-Glutamine Transport via Electroneutral Transporter
   glutamine [cytosol] -> glutamine [mitochondria]

851. MAR05958
   histidine [extracellular] + serine [cytosol] -> histidine [cytosol] + serine [extracellular]
   Genes: SLC7A9 and SLC7A6 and SLC3A1
   Evidence: PMID 14770309, 14770310 Closed in the default model.

852. MAR05845
   histidine [cytosol] + Na+ [extracellular] + serine [extracellular] -> histidine [extracellular] + Na+ [cytosol] + serine [cytosol]
   Genes: SLC7A6
   Evidence: PMID 14770309, 14770310 Closed in the default model.

853. MAR05959
   histidine [extracellular] + methionine [cytosol] -> histidine [cytosol] + methionine [extracellular]
   Genes: SLC7A9 and SLC7A6 and SLC3A1
   Evidence: PMID 14770309, 14770310 Closed in the default model.

854. MAR05850
   histidine [cytosol] + methionine [extracellular] + Na+ [extracellular] -> histidine [extracellular] + methionine [cytosol] + Na+ [cytosol]
   Genes: SLC7A6
   Evidence: PMID 14770309, 14770310 Closed in the default model.

855. MAR05960
   histidine [extracellular] + tryptophan [cytosol] -> histidine [cytosol] + tryptophan [extracellular]
   Genes: SLC7A9 and SLC7A6 and SLC3A1
   Evidence: PMID 14770309, 14770310 Closed in the default model.

856. MAR05855
   histidine [cytosol] + Na+ [extracellular] + tryptophan [extracellular] -> histidine [extracellular] + Na+ [cytosol] + tryptophan [cytosol]
   Genes: SLC7A6
   Evidence: PMID 14770309, 14770310 Closed in the default model.

857. MAR05961
   histidine [extracellular] + phenylalanine [cytosol] -> histidine [cytosol] + phenylalanine [extracellular]
   Genes: SLC7A9 and SLC7A6 and SLC3A1
   Evidence: PMID 14770309, 14770310 Closed in the default model.

858. MAR05860
   histidine [cytosol] + Na+ [extracellular] + phenylalanine [extracellular] -> histidine [extracellular] + Na+ [cytosol] + phenylalanine [cytosol]
   Genes: SLC7A6
   Evidence: PMID 14770309, 14770310 Closed in the default model.

859. MAR05962
   histidine [extracellular] + tyrosine [cytosol] -> histidine [cytosol] + tyrosine [extracellular]
   Genes: SLC7A9 and SLC7A6 and SLC3A1
   Evidence: PMID 14770309, 14770310 Closed in the default model.

860. MAR05865
   histidine [cytosol] + Na+ [extracellular] + tyrosine [extracellular] -> histidine [extracellular] + Na+ [cytosol] + tyrosine [cytosol]
   Genes: SLC7A6
   Evidence: PMID 14770309, 14770310 Closed in the default model.

861. MAR05964
   histidine [extracellular] + leucine [cytosol] -> histidine [cytosol] + leucine [extracellular]
   Genes: SLC7A9 and SLC7A6 and SLC3A1
   Evidence: PMID 14770309, 14770310 Closed in the default model.

862. MAR05875
   histidine [cytosol] + leucine [extracellular] + Na+ [extracellular] -> histidine [extracellular] + leucine [cytosol] + Na+ [cytosol]
   Genes: SLC7A6
   Evidence: PMID 14770309, 14770310 Closed in the default model.

863. MAR05965
   histidine [extracellular] + proline [cytosol] -> histidine [cytosol] + proline [extracellular]
   Genes: SLC7A9 and SLC7A6 and SLC3A1
   Evidence: PMID 14770309, 14770310 Closed in the default model.

864. MAR05880
   histidine [cytosol] + Na+ [extracellular] + proline [extracellular] -> histidine [extracellular] + Na+ [cytosol] + proline [cytosol]
   Genes: SLC7A6
   Evidence: PMID 14770309, 14770310 Closed in the default model.

865. MAR05967
   histidine [extracellular] + valine [cytosol] -> histidine [cytosol] + valine [extracellular]
   Genes: SLC7A9 and SLC7A6 and SLC3A1
   Evidence: PMID 14770309, 14770310 Closed in the default model.

866. MAR05890
   histidine [cytosol] + Na+ [extracellular] + valine [extracellular] -> histidine [extracellular] + Na+ [cytosol] + valine [cytosol]
   Genes: SLC7A6
   Evidence: PMID 14770309, 14770310 Closed in the default model.

867. MAR05968
   histidine [extracellular] + threonine [cytosol] -> histidine [cytosol] + threonine [extracellular]
   Genes: SLC7A9 and SLC7A6 and SLC3A1
   Evidence: PMID 14770309, 14770310 Closed in the default model.

868. MAR05895
   histidine [cytosol] + Na+ [extracellular] + threonine [extracellular] -> histidine [extracellular] + Na+ [cytosol] + threonine [cytosol]
   Genes: SLC7A6
   Evidence: PMID 14770309, 14770310 Closed in the default model.

869. MAR05969
   histidine [extracellular] + homoserine [cytosol] -> histidine [cytosol] + homoserine [extracellular]
   Genes: SLC7A9 and SLC7A6 and SLC3A1
   Evidence: PMID 14770309, 14770310 Closed in the default model.

870. MAR05900
   histidine [cytosol] + homoserine [extracellular] + Na+ [extracellular] -> histidine [extracellular] + homoserine [cytosol] + Na+ [cytosol]
   Genes: SLC7A6
   Evidence: PMID 14770309, 14770310 Closed in the default model.

871. MAR05970
   histidine [extracellular] + isoleucine [cytosol] -> histidine [cytosol] + isoleucine [extracellular]
   Genes: SLC7A9 and SLC7A6 and SLC3A1
   Evidence: PMID 14770309, 14770310 Closed in the default model.

872. MAR05905
   histidine [cytosol] + isoleucine [extracellular] + Na+ [extracellular] -> histidine [extracellular] + isoleucine [cytosol] + Na+ [cytosol]
   Genes: SLC7A6
   Evidence: PMID 14770309, 14770310 Closed in the default model.

873. MAR06384
   H+ [cytosol] + histidine [extracellular] + Na+ [extracellular] -> H+ [extracellular] + histidine [cytosol] + Na+ [cytosol]
   Genes: SLC38A5 or SLC38A2 or SLC6A14
   Evidence: PMID 12845534

874. MAR06303
   H+ [cytosol] + histidine [cytosol] + lysine [mitochondria] -> H+ [mitochondria] + histidine [mitochondria] + lysine [cytosol]
   Genes: SLC25A2
   Evidence: PMID 14598172 Closed in the default model.

875. MAR06304
   histidine [mitochondria] + lysine [cytosol] + H+ [inner mitochondria] -> H+ [mitochondria] + histidine [cytosol] + lysine [mitochondria]
   Genes: SLC25A2
   Evidence: PMID 14598172 Closed in the default model.

876. MAR06313
   H+ [cytosol] + histidine [cytosol] + ornithine [mitochondria] -> H+ [mitochondria] + histidine [mitochondria] + ornithine [cytosol]
   Genes: SLC25A15 or SLC25A2
   Evidence: PMID 14598172 Closed in the default model.

877. MAR06314
   histidine [mitochondria] + ornithine [cytosol] + H+ [inner mitochondria] -> H+ [mitochondria] + histidine [cytosol] + ornithine [mitochondria]
   Genes: SLC25A15 or SLC25A2
   Evidence: PMID 14598172 Closed in the default model.

878. MAR06316
   citrulline [mitochondria] + histidine [cytosol] + H+ [inner mitochondria] -> citrulline [cytosol] + H+ [mitochondria] + histidine [mitochondria]
   Genes: SLC25A2
   Evidence: PMID 14598172 Closed in the default model.

879. MAR06305
   citrulline [cytosol] + H+ [cytosol] + lysine [mitochondria] -> citrulline [mitochondria] + H+ [mitochondria] + lysine [cytosol]
   Genes: SLC25A2
   Evidence: PMID 14598172 Closed in the default model.

880. MAR06306
   citrulline [mitochondria] + lysine [cytosol] + H+ [inner mitochondria] -> citrulline [cytosol] + H+ [mitochondria] + lysine [mitochondria]
   Genes: SLC25A2
   Evidence: PMID 14598172 Closed in the default model.

881. MAR06315
   citrulline [cytosol] + histidine [mitochondria] + H+ [inner mitochondria] -> citrulline [mitochondria] + H+ [mitochondria] + histidine [cytosol]
   Genes: SLC25A2
   Evidence: PMID 14598172 Closed in the default model.

882. MAR06317
   citrulline [mitochondria] + ornithine [cytosol] + H+ [inner mitochondria] -> citrulline [cytosol] + H+ [mitochondria] + ornithine [mitochondria]
   Genes: SLC25A15 or SLC25A2
   Evidence: PMID 14598172 Closed in the default model.

883. MAR06318
   citrulline [cytosol] + H+ [cytosol] + ornithine [mitochondria] -> citrulline [mitochondria] + H+ [mitochondria] + ornithine [cytosol]
   Genes: SLC25A15 or SLC25A2
   Evidence: PMID 14598172 Closed in the default model.

884. MAR06327
   citrulline [mitochondria] + H+ [inner mitochondria] -> citrulline [cytosol] + H+ [mitochondria]
   Genes: SLC25A15 or SLC25A2
   Evidence: PMID 14598172, 8132483 Closed in the default model.

885. Amino Acid-Polyamine-Organocation (Apc) Tcdb:2.A.3.8.15
   citrulline [cytosol] + ornithine [extracellular] -> citrulline [extracellular] + ornithine [cytosol]
   Genes: SLC7A9
   Evidence: PMID 14770309, 14770310 Closed in the default model.

886. MAR05579
   lysine [cytosol] + ornithine [extracellular] <-> lysine [extracellular] + ornithine [cytosol]
   Genes: SLC7A6 or SLC7A5
   Evidence: PMID 14770309, 14770310

887. MAR05071
   lysine [extracellular] -> lysine [cytosol]
   Genes: SLC7A2 or SLC38A4 or SLC7A1 or SLC7A3
   Evidence: PMID 17466261, 7718542, 10049700, 10072483, 10391915, 10574970, 11004451, 11311135, 11389679, 11557028, 11564694, 11742812, 11827462, 12117417, 12824232, 14574404, 14770310, 7690540, 9751058, 9759917, 12883891, 16288981, 1904693, 4424190, 6432599, 9868191, 15465786, 16082501 Closed in the default model.

888. MAR05842
   lysine [cytosol] + Na+ [extracellular] + serine [extracellular] -> lysine [extracellular] + Na+ [cytosol] + serine [cytosol]
   Genes: SLC7A6 or SLC3A1 or SLC7A7
   Evidence: PMID 14770309, 14770310 Closed in the default model.

889. MAR05910
   lysine [extracellular] + serine [cytosol] -> lysine [cytosol] + serine [extracellular]
   Genes: SLC7A9 and SLC7A6 and SLC3A1
   Evidence: PMID 14770309, 14770310 Closed in the default model.

890. MAR05847
   lysine [cytosol] + methionine [extracellular] + Na+ [extracellular] -> lysine [extracellular] + methionine [cytosol] + Na+ [cytosol]
   Genes: SLC7A6
   Evidence: PMID 14770309, 14770310 Closed in the default model.

891. MAR05911
   lysine [extracellular] + methionine [cytosol] -> lysine [cytosol] + methionine [extracellular]
   Genes: SLC7A9 and SLC7A6 and SLC3A1
   Evidence: PMID 14770309, 14770310 Closed in the default model.

892. MAR05852
   lysine [cytosol] + Na+ [extracellular] + tryptophan [extracellular] -> lysine [extracellular] + Na+ [cytosol] + tryptophan [cytosol]
   Genes: SLC7A6
   Evidence: PMID 14770309, 14770310 Closed in the default model.

893. MAR05912
   lysine [extracellular] + tryptophan [cytosol] -> lysine [cytosol] + tryptophan [extracellular]
   Genes: SLC7A9 and SLC7A6 and SLC3A1
   Evidence: PMID 14770309, 14770310 Closed in the default model.

894. MAR05857
   lysine [cytosol] + Na+ [extracellular] + phenylalanine [extracellular] -> lysine [extracellular] + Na+ [cytosol] + phenylalanine [cytosol]
   Genes: SLC7A6
   Evidence: PMID 14770309, 14770310 Closed in the default model.

895. MAR05913
   lysine [extracellular] + phenylalanine [cytosol] -> lysine [cytosol] + phenylalanine [extracellular]
   Genes: SLC7A9 and SLC7A6 and SLC3A1
   Evidence: PMID 14770309, 14770310 Closed in the default model.

896. MAR05862
   lysine [cytosol] + Na+ [extracellular] + tyrosine [extracellular] -> lysine [extracellular] + Na+ [cytosol] + tyrosine [cytosol]
   Genes: SLC7A6
   Evidence: PMID 14770309, 14770310 Closed in the default model.

897. MAR05914
   lysine [extracellular] + tyrosine [cytosol] -> lysine [cytosol] + tyrosine [extracellular]
   Genes: SLC7A9 and SLC7A6 and SLC3A1
   Evidence: PMID 14770309, 14770310 Closed in the default model.

898. MAR05872
   leucine [extracellular] + lysine [cytosol] + Na+ [extracellular] -> leucine [cytosol] + lysine [extracellular] + Na+ [cytosol]
   Genes: SLC7A6
   Evidence: PMID 14770309, 14770310 Closed in the default model.

899. MAR05085
   leucine [cytosol] -> leucine [extracellular]
   Genes: (SLC7A8 and SLC3A2) or SLC7A2 or SLC7A5 or SLC36A1 or SLC7A1 or SLC43A1 or SLC7A7 or SLC7A3 or SLC43A2
   Evidence: PMID 12930836, 16288981, 911815, 10049700, 10574970, 11389679, 11557028, 11564694, 12824232, 14574404 Closed in the default model.

900. MAR05315
   leucine [extracellular] + Na+ [extracellular] -> leucine [cytosol] + Na+ [cytosol]
   Genes: SLC7A2 or SLC6A15 or SLC38A1 or SLC38A2 or SLC38A4 or SLC7A1 or SLC7A3 or SLC3A2 or SLC6A19 or SLC6A14
   Evidence: PMID 12930836, 17322374 Closed in the default model.

901. MAR05505
   leucine [cytosol] + serine [extracellular] <-> leucine [extracellular] + serine [cytosol]
   Genes: SLC7A5
   Evidence: PMID 14770309, 14770310

902. MAR05516
   leucine [cytosol] + methionine [extracellular] <-> leucine [extracellular] + methionine [cytosol]
   Genes: SLC7A5 and SLC3A2
   Evidence: PMID 14770309, 14770310

903. MAR05526
   leucine [cytosol] + tryptophan [extracellular] <-> leucine [extracellular] + tryptophan [cytosol]
   Genes: SLC7A5
   Evidence: PMID 14770309, 14770310

904. MAR05535
   leucine [cytosol] + phenylalanine [extracellular] <-> leucine [extracellular] + phenylalanine [cytosol]
   Genes: SLC7A5 or ABCA1
   Evidence: PMID 14770309, 14770310

905. MAR05543
   leucine [cytosol] + tyrosine [extracellular] <-> leucine [extracellular] + tyrosine [cytosol]
   Genes: SLC7A5
   Evidence: PMID 14770309, 14770310

906. MAR05557
   leucine [cytosol] + proline [extracellular] <-> leucine [extracellular] + proline [cytosol]
   Genes: SLC7A5
   Evidence: PMID 14770309, 14770310

907. MAR05559
   leucine [cytosol] + valine [extracellular] <-> leucine [extracellular] + valine [cytosol]
   Genes: SLC7A5
   Evidence: PMID 14770309, 14770310

908. MAR05560
   leucine [cytosol] + threonine [extracellular] <-> leucine [extracellular] + threonine [cytosol]
   Genes: SLC7A5
   Evidence: PMID 14770309, 14770310

909. MAR05561
   homoserine [cytosol] + leucine [extracellular] <-> homoserine [extracellular] + leucine [cytosol]
   Genes: SLC7A5
   Evidence: PMID 14770309, 14770310

910. MAR05441
   homoserine [cytosol] <-> homoserine [extracellular]
   Genes: SLC43A1
   Evidence: PMID 12930836, 16288981, 911815, 10049700, 10574970, 11389679, 11557028, 11564694, 12824232, 14574404

911. MAR05510
   homoserine [cytosol] + serine [extracellular] <-> homoserine [extracellular] + serine [cytosol]
   Genes: SLC7A5
   Evidence: PMID 14770309, 14770310

912. MAR05521
   homoserine [cytosol] + methionine [extracellular] <-> homoserine [extracellular] + methionine [cytosol]
   Genes: SLC7A5
   Evidence: PMID 14770309, 14770310

913. MAR05531
   homoserine [cytosol] + tryptophan [extracellular] <-> homoserine [extracellular] + tryptophan [cytosol]
   Genes: SLC7A5 or ABCA1
   Evidence: PMID 14770309, 14770310

914. MAR05540
   homoserine [cytosol] + phenylalanine [extracellular] <-> homoserine [extracellular] + phenylalanine [cytosol]
   Genes: SLC7A5 or ABCA1
   Evidence: PMID 14770309, 14770310

915. MAR05548
   homoserine [cytosol] + tyrosine [extracellular] <-> homoserine [extracellular] + tyrosine [cytosol]
   Genes: SLC7A5
   Evidence: PMID 14770309, 14770310

916. MAR05566
   homoserine [cytosol] + proline [extracellular] <-> homoserine [extracellular] + proline [cytosol]
   Genes: SLC7A5
   Evidence: PMID 14770309, 14770310

917. MAR05573
   homoserine [cytosol] + valine [extracellular] <-> homoserine [extracellular] + valine [cytosol]
   Genes: SLC7A5
   Evidence: PMID 14770309, 14770310

918. MAR05575
   homoserine [cytosol] + threonine [extracellular] <-> homoserine [extracellular] + threonine [cytosol]
   Genes: SLC7A5
   Evidence: PMID 14770309, 14770310

919. MAR05577
   homoserine [cytosol] + isoleucine [extracellular] <-> homoserine [extracellular] + isoleucine [cytosol]
   Genes: SLC7A5
   Evidence: PMID 14770309, 14770310

920. MAR05800
   homoserine [extracellular] + Na+ [extracellular] + serine [cytosol] -> homoserine [cytosol] + Na+ [cytosol] + serine [extracellular]
   Genes: SLC7A6
   Evidence: PMID 14770309, 14770310 Closed in the default model.

921. MAR05645
   homoserine [cytosol] + Na+ [extracellular] + serine [extracellular] -> homoserine [extracellular] + Na+ [cytosol] + serine [cytosol]
   Genes: SLC7A6 or SLC7A5
   Evidence: PMID 14770309, 14770310

922. MAR05801
   homoserine [extracellular] + methionine [cytosol] + Na+ [extracellular] -> homoserine [cytosol] + methionine [extracellular] + Na+ [cytosol]
   Genes: SLC7A6
   Evidence: PMID 14770309, 14770310 Closed in the default model.

923. MAR05660
   homoserine [cytosol] + methionine [extracellular] + Na+ [extracellular] -> homoserine [extracellular] + methionine [cytosol] + Na+ [cytosol]
   Genes: SLC7A6 or SLC7A5
   Evidence: PMID 14770309, 14770310

924. MAR05802
   homoserine [extracellular] + Na+ [extracellular] + tryptophan [cytosol] -> homoserine [cytosol] + Na+ [cytosol] + tryptophan [extracellular]
   Genes: SLC7A6
   Evidence: PMID 14770309, 14770310 Closed in the default model.

925. MAR05675
   homoserine [cytosol] + Na+ [extracellular] + tryptophan [extracellular] -> homoserine [extracellular] + Na+ [cytosol] + tryptophan [cytosol]
   Genes: SLC7A6 or SLC7A5
   Evidence: PMID 14770309, 14770310

926. MAR05803
   homoserine [extracellular] + Na+ [extracellular] + phenylalanine [cytosol] -> homoserine [cytosol] + Na+ [cytosol] + phenylalanine [extracellular]
   Genes: SLC7A6
   Evidence: PMID 14770309, 14770310 Closed in the default model.

927. MAR05690
   homoserine [cytosol] + Na+ [extracellular] + phenylalanine [extracellular] -> homoserine [extracellular] + Na+ [cytosol] + phenylalanine [cytosol]
   Genes: SLC7A6
   Evidence: PMID 14770309, 14770310 Closed in the default model.

928. MAR05804
   homoserine [extracellular] + Na+ [extracellular] + tyrosine [cytosol] -> homoserine [cytosol] + Na+ [cytosol] + tyrosine [extracellular]
   Genes: SLC7A6
   Evidence: PMID 14770309, 14770310 Closed in the default model.

929. MAR05705
   homoserine [cytosol] + Na+ [extracellular] + tyrosine [extracellular] -> homoserine [extracellular] + Na+ [cytosol] + tyrosine [cytosol]
   Genes: SLC7A6
   Evidence: PMID 14770309, 14770310 Closed in the default model.

930. MAR05806
   homoserine [extracellular] + leucine [cytosol] + Na+ [extracellular] -> homoserine [cytosol] + leucine [extracellular] + Na+ [cytosol]
   Genes: SLC7A6
   Evidence: PMID 14770309, 14770310 Closed in the default model.

931. MAR05735
   homoserine [cytosol] + leucine [extracellular] + Na+ [extracellular] -> homoserine [extracellular] + leucine [cytosol] + Na+ [cytosol]
   Genes: SLC7A6
   Evidence: PMID 14770309, 14770310 Closed in the default model.

932. MAR05807
   homoserine [extracellular] + Na+ [extracellular] + proline [cytosol] -> homoserine [cytosol] + Na+ [cytosol] + proline [extracellular]
   Genes: SLC7A6
   Evidence: PMID 14770309, 14770310 Closed in the default model.

933. MAR05750
   homoserine [cytosol] + Na+ [extracellular] + proline [extracellular] -> homoserine [extracellular] + Na+ [cytosol] + proline [cytosol]
   Genes: SLC7A6
   Evidence: PMID 14770309, 14770310 Closed in the default model.

934. MAR05809
   homoserine [extracellular] + Na+ [extracellular] + valine [cytosol] -> homoserine [cytosol] + Na+ [cytosol] + valine [extracellular]
   Genes: SLC7A6
   Evidence: PMID 14770309, 14770310 Closed in the default model.

935. MAR05780
   homoserine [cytosol] + Na+ [extracellular] + valine [extracellular] -> homoserine [extracellular] + Na+ [cytosol] + valine [cytosol]
   Genes: SLC7A6
   Evidence: PMID 14770309, 14770310 Closed in the default model.

936. MAR05810
   homoserine [extracellular] + Na+ [extracellular] + threonine [cytosol] -> homoserine [cytosol] + Na+ [cytosol] + threonine [extracellular]
   Genes: SLC7A6
   Evidence: PMID 14770309, 14770310 Closed in the default model.

937. MAR05795
   homoserine [cytosol] + Na+ [extracellular] + threonine [extracellular] -> homoserine [extracellular] + Na+ [cytosol] + threonine [cytosol]
   Genes: SLC7A6
   Evidence: PMID 14770309, 14770310 Closed in the default model.

938. MAR05811
   homoserine [extracellular] + isoleucine [cytosol] + Na+ [extracellular] -> homoserine [cytosol] + isoleucine [extracellular] + Na+ [cytosol]
   Genes: SLC7A6
   Evidence: PMID 14770309, 14770310 Closed in the default model.

939. MAR05826
   homoserine [cytosol] + isoleucine [extracellular] + Na+ [extracellular] -> homoserine [extracellular] + isoleucine [cytosol] + Na+ [cytosol]
   Genes: SLC7A6
   Evidence: PMID 14770309, 14770310 Closed in the default model.

940. MAR05897
   homoserine [extracellular] + lysine [cytosol] + Na+ [extracellular] -> homoserine [cytosol] + lysine [extracellular] + Na+ [cytosol]
   Genes: SLC7A6
   Evidence: PMID 14770309, 14770310 Closed in the default model.

941. MAR05921
   homoserine [cytosol] + lysine [extracellular] -> homoserine [extracellular] + lysine [cytosol]
   Genes: SLC7A9 and SLC7A6 and SLC3A1
   Evidence: PMID 14770309, 14770310 Closed in the default model.

942. MAR05899
   homoserine [extracellular] + Na+ [extracellular] + ornithine [cytosol] -> homoserine [cytosol] + Na+ [cytosol] + ornithine [extracellular]
   Genes: SLC7A6
   Evidence: PMID 14770309, 14770310 Closed in the default model.

943. MAR05953
   homoserine [cytosol] + ornithine [extracellular] -> homoserine [extracellular] + ornithine [cytosol]
   Genes: SLC7A9 and SLC7A6 and SLC3A1
   Evidence: PMID 14770309, 14770310 Closed in the default model.

944. MAR06379
   homoserine [extracellular] + Na+ [extracellular] -> homoserine [cytosol] + Na+ [cytosol]
   Genes: SLC7A2 or SLC7A1 or SLC7A3
   Evidence: PMID 12845534, 10823827, 11452978, 15632147 Closed in the default model.

945. MAR06383
   H+ [cytosol] + homoserine [extracellular] + Na+ [extracellular] -> H+ [extracellular] + homoserine [cytosol] + Na+ [cytosol]
   Genes: SLC7A2 or SLC7A1 or SLC7A3
   Evidence: PMID 12845534 Closed in the default model.

946. MAR05844
   Na+ [extracellular] + ornithine [cytosol] + serine [extracellular] -> Na+ [cytosol] + ornithine [extracellular] + serine [cytosol]
   Genes: SLC7A6
   Evidence: PMID 14770309, 14770310 Closed in the default model.

947. MAR05094
   ornithine [extracellular] -> ornithine [cytosol]
   Genes: SLC7A2 or SLC38A4 or SLC7A1 or SLC7A3
   Evidence: PMID 14770310, 11004451, 15465786, 16082501, 17466261, 7718542, 10049700, 10072483, 10391915, 10574970, 11311135, 11389679, 11557028, 11564694, 11742812, 11827462, 12117417, 12824232, 14574404, 7690540, 9751058, 9759917, 12883891, 16288981, 1904693, 4424190, 6432599, 9868191 Closed in the default model.

948. MAR05849
   methionine [extracellular] + Na+ [extracellular] + ornithine [cytosol] -> methionine [cytosol] + Na+ [cytosol] + ornithine [extracellular]
   Genes: SLC7A6
   Evidence: PMID 14770309, 14770310 Closed in the default model.

949. MAR05500
   methionine [cytosol] + serine [extracellular] <-> methionine [extracellular] + serine [cytosol]
   Genes: SLC7A5
   Evidence: PMID 14770309, 14770310

950. MAR05512
   methionine [cytosol] + tryptophan [extracellular] <-> methionine [extracellular] + tryptophan [cytosol]
   Genes: SLC7A5
   Evidence: PMID 14770309, 14770310

951. MAR05513
   methionine [cytosol] + phenylalanine [extracellular] <-> methionine [extracellular] + phenylalanine [cytosol]
   Genes: SLC7A5
   Evidence: PMID 14770309, 14770310

952. MAR05514
   methionine [cytosol] + tyrosine [extracellular] <-> methionine [extracellular] + tyrosine [cytosol]
   Genes: SLC7A5
   Evidence: PMID 14770309, 14770310

953. MAR05517
   methionine [cytosol] + proline [extracellular] <-> methionine [extracellular] + proline [cytosol]
   Genes: SLC7A5
   Evidence: PMID 14770309, 14770310

954. MAR05519
   methionine [cytosol] + valine [extracellular] <-> methionine [extracellular] + valine [cytosol]
   Genes: SLC7A5
   Evidence: PMID 14770309, 14770310

955. MAR05520
   methionine [cytosol] + threonine [extracellular] <-> methionine [extracellular] + threonine [cytosol]
   Genes: SLC7A5
   Evidence: PMID 14770309, 14770310

956. MAR05522
   isoleucine [cytosol] + methionine [extracellular] <-> isoleucine [extracellular] + methionine [cytosol]
   Genes: SLC7A5
   Evidence: PMID 14770309, 14770310

957. MAR05511
   isoleucine [cytosol] + serine [extracellular] <-> isoleucine [extracellular] + serine [cytosol]
   Genes: SLC7A5
   Evidence: PMID 14770309, 14770310

958. MAR05532
   isoleucine [cytosol] + tryptophan [extracellular] <-> isoleucine [extracellular] + tryptophan [cytosol]
   Genes: SLC7A5 or ABCA1
   Evidence: PMID 14770309, 14770310

959. MAR05541
   isoleucine [cytosol] + phenylalanine [extracellular] <-> isoleucine [extracellular] + phenylalanine [cytosol]
   Genes: SLC7A5 or ABCA1
   Evidence: PMID 14770309, 14770310

960. MAR05549
   isoleucine [cytosol] + tyrosine [extracellular] <-> isoleucine [extracellular] + tyrosine [cytosol]
   Genes: SLC7A5
   Evidence: PMID 14770309, 14770310

961. MAR05562
   isoleucine [cytosol] + leucine [extracellular] <-> isoleucine [extracellular] + leucine [cytosol]
   Genes: SLC7A5
   Evidence: PMID 14770309, 14770310

962. MAR05567
   isoleucine [cytosol] + proline [extracellular] <-> isoleucine [extracellular] + proline [cytosol]
   Genes: SLC7A5
   Evidence: PMID 14770309, 14770310

963. MAR05574
   isoleucine [cytosol] + valine [extracellular] <-> isoleucine [extracellular] + valine [cytosol]
   Genes: SLC7A5
   Evidence: PMID 14770309, 14770310

964. MAR05576
   isoleucine [cytosol] + threonine [extracellular] <-> isoleucine [extracellular] + threonine [cytosol]
   Genes: SLC7A5
   Evidence: PMID 14770309, 14770310

965. MAR05815
   isoleucine [extracellular] + Na+ [extracellular] + serine [cytosol] -> isoleucine [cytosol] + Na+ [cytosol] + serine [extracellular]
   Genes: SLC7A6
   Evidence: PMID 14770309, 14770310 Closed in the default model.

966. MAR05646
   isoleucine [cytosol] + Na+ [extracellular] + serine [extracellular] -> isoleucine [extracellular] + Na+ [cytosol] + serine [cytosol]
   Genes: SLC7A6 or SLC7A5
   Evidence: PMID 14770309, 14770310

967. MAR05816
   isoleucine [extracellular] + methionine [cytosol] + Na+ [extracellular] -> isoleucine [cytosol] + methionine [extracellular] + Na+ [cytosol]
   Genes: SLC7A6
   Evidence: PMID 14770309, 14770310 Closed in the default model.

968. MAR05661
   isoleucine [cytosol] + methionine [extracellular] + Na+ [extracellular] -> isoleucine [extracellular] + methionine [cytosol] + Na+ [cytosol]
   Genes: SLC7A6 or SLC7A5
   Evidence: PMID 14770309, 14770310

969. MAR05817
   isoleucine [extracellular] + Na+ [extracellular] + tryptophan [cytosol] -> isoleucine [cytosol] + Na+ [cytosol] + tryptophan [extracellular]
   Genes: SLC7A6
   Evidence: PMID 14770309, 14770310 Closed in the default model.

970. MAR05676
   isoleucine [cytosol] + Na+ [extracellular] + tryptophan [extracellular] -> isoleucine [extracellular] + Na+ [cytosol] + tryptophan [cytosol]
   Genes: SLC7A6 or SLC7A5
   Evidence: PMID 14770309, 14770310

971. MAR05818
   isoleucine [extracellular] + Na+ [extracellular] + phenylalanine [cytosol] -> isoleucine [cytosol] + Na+ [cytosol] + phenylalanine [extracellular]
   Genes: SLC7A6
   Evidence: PMID 14770309, 14770310 Closed in the default model.

972. MAR05691
   isoleucine [cytosol] + Na+ [extracellular] + phenylalanine [extracellular] -> isoleucine [extracellular] + Na+ [cytosol] + phenylalanine [cytosol]
   Genes: SLC7A6
   Evidence: PMID 14770309, 14770310 Closed in the default model.

973. MAR05819
   isoleucine [extracellular] + Na+ [extracellular] + tyrosine [cytosol] -> isoleucine [cytosol] + Na+ [cytosol] + tyrosine [extracellular]
   Genes: SLC7A6
   Evidence: PMID 14770309, 14770310 Closed in the default model.

974. MAR05706
   isoleucine [cytosol] + Na+ [extracellular] + tyrosine [extracellular] -> isoleucine [extracellular] + Na+ [cytosol] + tyrosine [cytosol]
   Genes: SLC7A6
   Evidence: PMID 14770309, 14770310 Closed in the default model.

975. MAR05821
   isoleucine [extracellular] + leucine [cytosol] + Na+ [extracellular] -> isoleucine [cytosol] + leucine [extracellular] + Na+ [cytosol]
   Genes: SLC7A6
   Evidence: PMID 14770309, 14770310 Closed in the default model.

976. MAR05736
   isoleucine [cytosol] + leucine [extracellular] + Na+ [extracellular] -> isoleucine [extracellular] + leucine [cytosol] + Na+ [cytosol]
   Genes: SLC7A6
   Evidence: PMID 14770309, 14770310 Closed in the default model.

977. MAR05822
   isoleucine [extracellular] + Na+ [extracellular] + proline [cytosol] -> isoleucine [cytosol] + Na+ [cytosol] + proline [extracellular]
   Genes: SLC7A6
   Evidence: PMID 14770309, 14770310 Closed in the default model.

978. MAR05751
   isoleucine [cytosol] + Na+ [extracellular] + proline [extracellular] -> isoleucine [extracellular] + Na+ [cytosol] + proline [cytosol]
   Genes: SLC7A6
   Evidence: PMID 14770309, 14770310 Closed in the default model.

979. MAR05824
   isoleucine [extracellular] + Na+ [extracellular] + valine [cytosol] -> isoleucine [cytosol] + Na+ [cytosol] + valine [extracellular]
   Genes: SLC7A6
   Evidence: PMID 14770309, 14770310 Closed in the default model.

980. MAR05781
   isoleucine [cytosol] + Na+ [extracellular] + valine [extracellular] -> isoleucine [extracellular] + Na+ [cytosol] + valine [cytosol]
   Genes: SLC7A6
   Evidence: PMID 14770309, 14770310 Closed in the default model.

981. MAR05825
   isoleucine [extracellular] + Na+ [extracellular] + threonine [cytosol] -> isoleucine [cytosol] + Na+ [cytosol] + threonine [extracellular]
   Genes: SLC7A6
   Evidence: PMID 14770309, 14770310 Closed in the default model.

982. MAR05796
   isoleucine [cytosol] + Na+ [extracellular] + threonine [extracellular] -> isoleucine [extracellular] + Na+ [cytosol] + threonine [cytosol]
   Genes: SLC7A6
   Evidence: PMID 14770309, 14770310 Closed in the default model.

983. MAR05902
   isoleucine [extracellular] + lysine [cytosol] + Na+ [extracellular] -> isoleucine [cytosol] + lysine [extracellular] + Na+ [cytosol]
   Genes: SLC7A6
   Evidence: PMID 14770309, 14770310 Closed in the default model.

984. MAR05922
   isoleucine [cytosol] + lysine [extracellular] -> isoleucine [extracellular] + lysine [cytosol]
   Genes: SLC7A9 and SLC7A6 and SLC3A1
   Evidence: PMID 14770309, 14770310 Closed in the default model.

985. MAR05904
   isoleucine [extracellular] + Na+ [extracellular] + ornithine [cytosol] -> isoleucine [cytosol] + Na+ [cytosol] + ornithine [extracellular]
   Genes: SLC7A6
   Evidence: PMID 14770309, 14770310 Closed in the default model.

986. MAR05954
   isoleucine [cytosol] + ornithine [extracellular] -> isoleucine [extracellular] + ornithine [cytosol]
   Genes: SLC7A9 and SLC7A6 and SLC3A1
   Evidence: PMID 14770309, 14770310 Closed in the default model.

987. MAR09594
   chloride [extracellular] + isoleucine [extracellular] + 2 Na+ [extracellular] -> chloride [cytosol] + isoleucine [cytosol] + 2 Na+ [cytosol]
   Genes: SLC6A9 or SLC6A14 Closed in the default model.

988. MAR05107
   isoleucine [cytosol] + H+ [inner mitochondria] -> H+ [mitochondria] + isoleucine [mitochondria] Closed in the default model.

989. Transport of Isoleucine, Mitochondrial, EC 1.1.1.42
   isoleucine [cytosol] <-> isoleucine [mitochondria]
   Evidence: PMID 11004451

990. Iso-Leucine Transport by B0At3
   chloride [extracellular] + isoleucine [extracellular] + Na+ [extracellular] -> chloride [cytosol] + isoleucine [cytosol] + Na+ [cytosol]
   Genes: CLTRN and SLC6A18 Closed in the default model.

991. MAR05854
   Na+ [extracellular] + ornithine [cytosol] + tryptophan [extracellular] -> Na+ [cytosol] + ornithine [extracellular] + tryptophan [cytosol]
   Genes: SLC7A6
   Evidence: PMID 14770309, 14770310 Closed in the default model.

992. MAR05942
   ornithine [extracellular] + serine [cytosol] -> ornithine [cytosol] + serine [extracellular]
   Genes: SLC7A9 and SLC7A6 and SLC3A1
   Evidence: PMID 14770309, 14770310 Closed in the default model.

993. MAR05859
   Na+ [extracellular] + ornithine [cytosol] + phenylalanine [extracellular] -> Na+ [cytosol] + ornithine [extracellular] + phenylalanine [cytosol]
   Genes: SLC7A6
   Evidence: PMID 14770309, 14770310 Closed in the default model.

994. MAR05943
   methionine [cytosol] + ornithine [extracellular] -> methionine [extracellular] + ornithine [cytosol]
   Genes: SLC7A9 and SLC7A6 and SLC3A1
   Evidence: PMID 14770309, 14770310 Closed in the default model.

995. MAR05650
   methionine [extracellular] + Na+ [extracellular] + serine [cytosol] -> methionine [cytosol] + Na+ [cytosol] + serine [extracellular]
   Genes: SLC7A6 or SLC7A5
   Evidence: PMID 14770309, 14770310

996. MAR05635
   methionine [cytosol] + Na+ [extracellular] + serine [extracellular] -> methionine [extracellular] + Na+ [cytosol] + serine [cytosol]
   Genes: SLC7A6 or SLC7A5
   Evidence: PMID 14770309, 14770310

997. MAR05651
   methionine [extracellular] + Na+ [extracellular] + tryptophan [cytosol] -> methionine [cytosol] + Na+ [cytosol] + tryptophan [extracellular]
   Genes: SLC7A6 or SLC7A5
   Evidence: PMID 14770309, 14770310

998. MAR05666
   methionine [cytosol] + Na+ [extracellular] + tryptophan [extracellular] -> methionine [extracellular] + Na+ [cytosol] + tryptophan [cytosol]
   Genes: SLC7A6 or SLC7A5
   Evidence: PMID 14770309, 14770310

999. MAR05652
   methionine [extracellular] + Na+ [extracellular] + phenylalanine [cytosol] -> methionine [cytosol] + Na+ [cytosol] + phenylalanine [extracellular]
   Genes: SLC7A6 or SLC7A5
   Evidence: PMID 14770309, 14770310

1000. MAR05681
   methionine [cytosol] + Na+ [extracellular] + phenylalanine [extracellular] -> methionine [extracellular] + Na+ [cytosol] + phenylalanine [cytosol]
   Genes: SLC7A6
   Evidence: PMID 14770309, 14770310 Closed in the default model.